Pathway: Alanine, aspartate and glutamate metabolism - Acinetobacter sp. ESL0695
KEGG pathway aces00250
Organism: Acinetobacter sp. ESL0695
The steps and any description are KEGG's general ones. This genome's genes are matched to them by orthology.
Only part of this genome's gene assignments is listed here.
Class: Metabolism > Amino acid metabolism

[Reactions]
* 4-Aminobutanoate <=> Succinate semialdehyde. 4-Aminobutanoate + 2-Oxoglutarate <=> Succinate semialdehyde + L-Glutamate (R01648, EC 2.6.1.19). Catalysed by 4-aminobutyrate aminotransferase: gabT (OZX61_00400).
* L-Glutamate <=> Ammonia + 2-Oxoglutarate. L-Glutamate + NADP+ + H2O <=> 2-Oxoglutarate + Ammonia + NADPH + H+ (R00248, EC 1.4.1.13, 1.4.1.4). Catalysed by glutamate dehydrogenase (NADP+): gdhA (OZX61_03465); glutamate synthase (NADPH) large chain: gltB (OZX61_01445).
* L-Glutamine + 2-Oxoglutarate => L-Glutamate. 2 L-Glutamate + NADP+ <=> L-Glutamine + 2-Oxoglutarate + NADPH + H+ (R00114, EC 1.4.1.13). Catalysed by glutamate synthase (NADPH) large chain: gltB.
* L-Glutamine => Ammonia + L-Glutamate. L-Glutamine + H2O <=> L-Glutamate + Ammonia (R00256, EC 6.3.5.5). Catalysed by carbamoyl-phosphate synthase small subunit: carA (OZX61_02990).
* L-Glutamine => Carbamoyl phosphate. 2 ATP + L-Glutamine + HCO3- + H2O <=> 2 ADP + Orthophosphate + L-Glutamate + Carbamoyl phosphate (R00575, EC 6.3.5.5). Catalysed by carbamoyl-phosphate synthase small subunit: carA.
* L-Glutamine => 5-Phosphoribosylamine. 5-Phosphoribosylamine + Diphosphate + L-Glutamate <=> L-Glutamine + 5-Phospho-alpha-D-ribose 1-diphosphate + H2O (R01072, EC 2.4.2.14). Catalysed by amidophosphoribosyltransferase: purF (OZX61_05390).
* (S)-1-Pyrroline-5-carboxylate <=> L-Glutamate. (S)-1-Pyrroline-5-carboxylate + NAD+ + 2 H2O <=> L-Glutamate + NADH + H+ (R00707, EC 1.2.1.88). Catalysed by RHH-type transcriptional regulator, proline utilization regulon repressor / proline dehydrogenase / delta 1-pyrroline-5-carboxylate dehydrogenase: putA (OZX61_07815).
* (S)-1-Pyrroline-5-carboxylate <=> L-Glutamate. (S)-1-Pyrroline-5-carboxylate + NADP+ + 2 H2O <=> L-Glutamate + NADPH + H+ (R00708, EC 1.2.1.88). Catalysed by RHH-type transcriptional regulator, proline utilization regulon repressor / proline dehydrogenase / delta 1-pyrroline-5-carboxylate dehydrogenase: putA.
* L-Aspartate => N-(L-Arginino)succinate. ATP + L-Citrulline + L-Aspartate <=> AMP + Diphosphate + N-(L-Arginino)succinate (R01954, EC 6.3.4.5). Catalysed by argininosuccinate synthase: argG (OZX61_08440).
